One subsystem of Path2Models BMID000000141423, a genome-scale metabolic model of Vibrio cholerae IEC224: 6 reactions and 7 genes.
The model assigns no subsystems; reactions are grouped by the KEGG pathway of their KEGG reaction, so a group may be only a fragment of its pathway. Arrows are two-way because the pipeline did not curate directions.

- H2O + crotonoyl-CoA(4-) <=> (S)-3-hydroxybutanoyl-CoA(4-) in the intracellular. (S)-3-Hydroxybutanoyl-CoA hydro-lyase (EC 4.2.1.-, 4.2.1.116, 4.2.1.17, 4.2.1.55), encoded by O3Y_04860 or O3Y_13185. KEGG R03026.
- H(+) + NADH(2-) + acetoacetyl-CoA(4-) <=> (S)-3-hydroxybutanoyl-CoA(4-) + NAD(+) in the intracellular. (S)-3-Hydroxybutanoyl-CoA:NAD+ oxidoreductase (EC 1.1.1.157, 1.1.1.211, 1.1.1.35), encoded by O3Y_04860 or O3Y_13185. KEGG R01975.
- H2O + NAD(+) + 4-trimethylammoniobutanal <=> 2 H(+) + NADH(2-) + 4-(trimethylammonio)butanoate in the intracellular. 4-Trimethylammoniobutanal:NAD+ 1-oxidoreductase (EC 1.2.1.3, 1.2.1.47), encoded by O3Y_03810 or O3Y_08820. KEGG R03283.
- CoA + acetoacetyl-CoA(4-) <=> 2 acetyl-CoA(4-) in the intracellular. Acetyl-CoA:acetyl-CoA C-acetyltransferase (EC 2.3.1.16, 2.3.1.9), encoded by O3Y_16768. KEGG R00238.
- 2 H(+) + 2-oxoadipate(2-) + Enzyme N6-(lipoyl)lysine <=> CO(2) + [Dihydrolipoyllysine-residue succinyltransferase] S-glutaryldihydrolipoyllysine in the intracellular. 2-Oxoadipate:lipoamde 2-oxidoreductase(decarboxylating and acceptor-succinylating) (EC 1.2.4.2), encoded by O3Y_10080. KEGG R01940.
- dihydrolipoylprotein + glutaryl-CoA(5-) <=> CoA + [Dihydrolipoyllysine-residue succinyltransferase] S-glutaryldihydrolipoyllysine in the intracellular. Glutaryl-CoA:dihydrolipoamide S-succinyltransferase (EC 2.3.1.61), encoded by O3Y_10075. KEGG R02571.

Genes: O3Y_04860, O3Y_13185, O3Y_16768, O3Y_10080, O3Y_03810, O3Y_08820, O3Y_10075

Subsystem: Lysine degradation